Arginine and proline metabolism in an organism or community that the file does not name
Subsystem of 4A10 (sirno/niche_expansion_data), a genome-scale metabolic model of an organism or community that the file does not name. It holds 42 reactions and 38 genes.
The model file names no subsystems; reactions are grouped by the subsystem or pathway that their identifiers have in BiGG, VMH, KEGG or MetaCyc, so a group may be only a fragment of its pathway.

1. Acetylornithine deacetylase, EC 3.5.1.16
   N2-Acetyl-L-ornithine + H2O → Acetate + Ornithine  (cytosol)
   Genes: SEED_fig_1060_7_peg_784

2. Ornithine carbamoyltransferase, EC 2.1.3.3
   Carbamoyl phosphate + Ornithine ⇌ L-Citrulline + H+ + Phosphate  (cytosol)
   Genes: SEED_fig_1060_7_peg_1074

3. Argininosuccinate synthase, EC 6.3.4.5
   L-Aspartate + ATP + L-Citrulline → AMP + N(omega)-(L-Arginino)succinate + H+ + Diphosphate  (cytosol)
   Genes: SEED_fig_1060_7_peg_1584

4. Argininosuccinate lyase, EC 4.3.2.1
   N(omega)-(L-Arginino)succinate ⇌ L-Arginine + Fumarate  (cytosol)
   Genes: SEED_fig_1060_7_peg_1680

5. Arginine decarboxylase, EC 4.1.1.19
   L-Arginine + H+ → Agmatine + CO2  (cytosol)
   Genes: SEED_fig_1060_7_peg_2048

6. Agmatinase, EC 3.5.3.11
   Agmatine + H2O → Putrescine + Urea  (cytosol)
   Genes: SEED_fig_1060_7_peg_2051 or SEED_fig_1060_7_peg_2475 or SEED_fig_1060_7_peg_723

7. Putrescine Transaminase, EC 2.6.1.82
   2-Oxoglutarate + Putrescine → 4-Aminobutanal + L-Glutamate  (cytosol)

8. Aminobutyraldehyde dehydrogenase, EC 1.2.1.3
   4-Aminobutanal + H2O + NAD+ → 4-Aminobutanoate + 2 H+ + NADH  (cytosol)
   Genes: SEED_fig_1060_7_peg_3154

9. 4-aminobutyrate transaminase, EC 2.6.1.19
   4-Aminobutanoate + 2-Oxoglutarate → L-Glutamate + Succinic semialdehyde  (cytosol)
   Genes: SEED_fig_1060_7_peg_1073 or SEED_fig_1060_7_peg_3994

10. N-acetylglutamate synthase, EC 2.3.1.1
   Acetyl-CoA + L-Glutamate → N-Acetyl-L-glutamate + CoA + H+  (cytosol)
   Genes: SEED_fig_1060_7_peg_1555

11. Acetylornithine transaminase, EC 2.6.1.11
   N2-Acetyl-L-ornithine + 2-Oxoglutarate ⇌ N-Acetyl-L-glutamate 5-semialdehyde + L-Glutamate  (cytosol)
   Genes: SEED_fig_1060_7_peg_1073

12. N-acetylornithine deacetylase
   N-Acetyl-L-glutamate 5-semialdehyde + H2O → Acetate + L-Glutamate 5-semialdehyde  (cytosol)
   Genes: SEED_fig_1060_7_peg_784

13. L-glutamate 5-semialdehyde dehydratase (spontaneous)
   L-Glutamate 5-semialdehyde → 1-Pyrroline-5-carboxylate + H+ + H2O  (cytosol)
   Genes: none (spontaneous)

14. 1-pyrroline-5-carboxylate dehydrogenase, EC 1.5.1.12
   1-Pyrroline-5-carboxylate + 2 H2O + NAD+ → L-Glutamate + H+ + NADH  (cytosol)
   Genes: SEED_fig_1060_7_peg_1361 or SEED_fig_1060_7_peg_1730

15. Glutamate 5-kinase, EC 2.7.2.11
   ATP + L-Glutamate → ADP + L-Glutamate 5-phosphate  (cytosol)
   Genes: SEED_fig_1060_7_peg_3060

16. Glutamate-5-semialdehyde dehydrogenase, EC 1.2.1.41
   L-Glutamate 5-phosphate + H+ + NADPH → L-Glutamate 5-semialdehyde + NADP+ + Phosphate  (cytosol)
   Genes: SEED_fig_1060_7_peg_3059

17. 2-keto-4-methylthiobutyrate transamination, EC 2.6.1.5, 2.6.1.57
   L-Glutamate + 2-keto-4-methylthiobutyrate → 2-Oxoglutarate + L-Methionine  (cytosol)
   Genes: SEED_fig_1060_7_peg_2551

18. Ornithine transaminase, EC 2.6.1.13
   2-Oxoglutarate + Ornithine → L-Glutamate + L-Glutamate 5-semialdehyde  (cytosol)
   Genes: SEED_fig_1060_7_peg_1073

19. Succinylornithine transaminase, EC 2.6.1.81
   2-Oxoglutarate + N2-Succinyl-L-ornithine → L-Glutamate + N2-Succinyl-L-glutamate 5-semialdehyde  (cytosol)
   Genes: SEED_fig_1060_7_peg_1073

20. Succinylglutamic semialdehyde dehydrogenase, EC 1.2.1.71
   H2O + NAD+ + N2-Succinyl-L-glutamate 5-semialdehyde → 2 H+ + NADH + N2-Succinyl-L-glutamate  (cytosol)
   Genes: SEED_fig_1060_7_peg_1730

21. Succinylglutamate desuccinylase, EC 3.5.1.96
   H2O + N2-Succinyl-L-glutamate → L-Glutamate + Succinate  (cytosol)

22. Pyrroline-5-carboxylate reductase, EC 1.5.1.2
   1-Pyrroline-5-carboxylate + 2 H+ + NADPH → NADP+ + L-Proline  (cytosol)
   Genes: SEED_fig_1060_7_peg_959

23. Proline dehydrogenase, EC 1.5.99.8
   FAD + L-Proline → 1-Pyrroline-5-carboxylate + FADH2 + H+  (cytosol)
   Genes: SEED_fig_1060_7_peg_1361 or SEED_fig_1060_7_peg_1730

24. Pyrroline-5-carboxylate reductase(nadh), EC 1.5.99.8
   1-Pyrroline-5-carboxylate + 2 H+ + NADH → NAD+ + L-Proline  (cytosol)
   Genes: SEED_fig_1060_7_peg_959

25. Succinate-semialdehyde dehydrogenase (NAD), EC 1.2.1.24
   H2O + NAD+ + Succinic semialdehyde → 2 H+ + NADH + Succinate  (cytosol)
   Genes: SEED_fig_1060_7_peg_327 or SEED_fig_1060_7_peg_3995

26. Succinate-semialdehyde dehydrogenase (NADP), EC 1.2.1.79
   H2O + NADP+ + Succinic semialdehyde → 2 H+ + NADPH + Succinate  (cytosol)
   Genes: SEED_fig_1060_7_peg_2530 or SEED_fig_1060_7_peg_2541 or SEED_fig_1060_7_peg_279 or SEED_fig_1060_7_peg_327 or SEED_fig_1060_7_peg_3995

27. Spermidine synthase, EC 2.5.1.16
   S-Adenosylmethioninamine + Putrescine → 5-Methylthioadenosine + H+ + Spermidine  (cytosol)
   Genes: SEED_fig_1060_7_peg_2935

28. 5  methylthioadenosine phosphorylase, EC 2.4.2.28
   5-Methylthioadenosine + Phosphate → Adenine + 5-Methylthio-5-deoxy-D-ribose 1-phosphate  (cytosol)
   Genes: SEED_fig_1060_7_peg_2343

29. 5-methylthioribose-1-phosphate isomerase, EC 5.3.1.23
   5-Methylthio-5-deoxy-D-ribose 1-phosphate ⇌ 5-Methylthio-5-deoxy-D-ribulose 1-phosphate  (cytosol)

30. 5-Methylthio-5-deoxy-D-ribulose 1-phosphate dehydratase, EC 4.2.1.109
   5-Methylthio-5-deoxy-D-ribulose 1-phosphate → H2O + 2,3-diketo-5-methylthio-1-phosphopentane  (cytosol)

31. 2 3 diketo 5 methylthio 1 phosphopentane degradation reaction
   3 H2O + 2,3-diketo-5-methylthio-1-phosphopentane → Formate + 6 H+ + Phosphate + 2-keto-4-methylthiobutyrate  (cytosol)

32. L Arginine pyruvate transaminase, EC 2.6.1.84
   L-Arginine + Pyruvate ⇌ L-Alanine + 2-Oxoarginine  (cytosol)
   Genes: SEED_fig_1060_7_peg_4047

33. Oxoarginine decarboxylase, EC 4.1.1.75
   H+ + 2-Oxoarginine → CO2 + 4-Guanidinobutanal  (cytosol)

34. 4 Guanidinobutanoate, EC 1.2.1.54
   H2O + NAD+ + 4-Guanidinobutanal → 2 H+ + NADH + 4 Guanidinobutanoate  (cytosol)
   Genes: SEED_fig_1060_7_peg_3154

35. 4-Guanidinobutanoate amidinohydrolase, EC 3.5.3.7
   H2O + 4 Guanidinobutanoate → 4-Aminobutanoate + Urea  (cytosol)
   Genes: SEED_fig_1060_7_peg_835

36. Arginine succinyltransferase, EC 2.3.1.109
   L-Arginine + Succinyl-CoA → CoA + H+ + N2-Succinyl-L-arginine  (cytosol)

37. Succinylarginine dihydrolase, EC 3.5.3.23
   2 H+ + 2 H2O + N2-Succinyl-L-arginine → CO2 + 2 Ammonium + N2-Succinyl-L-ornithine  (cytosol)
   Genes: SEED_fig_1060_7_peg_1073

38. Ornithine cyclodeaminase, EC 4.3.1.12
   Ornithine → Ammonium + L-Proline  (cytosol)
   Genes: SEED_fig_1060_7_peg_2273 or SEED_fig_1060_7_peg_3546 or SEED_fig_1060_7_peg_99

39. Ornithine Decarboxylase, EC 4.1.1.17
   H+ + Ornithine → CO2 + Putrescine  (cytosol)
   Genes: SEED_fig_1060_7_peg_1369

40. Adenosylmethionine decarboxylase, EC 4.1.1.50
   S-Adenosyl-L-methionine + H+ → S-Adenosylmethioninamine + CO2  (cytosol)
   Genes: SEED_fig_1060_7_peg_2818

41. Aminopeptidase (pro-gly)
   H2O + L-Prolinylglycine → Glycine + L-Proline  (cytosol)
   Genes: SEED_fig_1060_7_peg_111 or SEED_fig_1060_7_peg_2463 or SEED_fig_1060_7_peg_3889

42. Carbamoyl-phosphate synthase (glutamine-hydrolysing), EC 6.3.5.5
   2 ATP + L-Glutamine + H2O + Bicarbonate → 2 ADP + Carbamoyl phosphate + L-Glutamate + 2 H+ + Phosphate  (cytosol)
   Genes: SEED_fig_1060_7_peg_2375 or SEED_fig_1060_7_peg_3835 or SEED_fig_1060_7_peg_982 or (SEED_fig_1060_7_peg_2375 and SEED_fig_1060_7_peg_982) or (SEED_fig_1060_7_peg_3835 and SEED_fig_1060_7_peg_982)